Cardiolipin Biosynthesis CL(8:0/a-15:0/21:0/21:0) (SMP0359224)

Organism: Homo sapiens
Category: Metabolite Pathway / Metabolic

Summary:
Cardiolipin (CL) is an important component of the inner mitochondrial membrane where it constitutes about 20% of the total lipid composition. It is essential for the optimal function of numerous enzymes that are involved in mitochondrial energy metabolism (Wikipedia). Cardiolipin biosynthesis occurs mainly in the mitochondria, but there also exists an alternative synthesis route for CDP-diacylglycerol that takes place in the endoplasmic reticulum. This second route may supplement this pathway. All membrane-localized enzymes are coloured dark green in the image. First, dihydroxyacetone phosphate (or glycerone phosphate) from glycolysis is used by the cytosolic enzyme glycerol-3-phosphate dehydrogenase [NAD(+)] to synthesize sn-glycerol 3-phosphate. Second, the mitochondrial outer membrane enzyme glycerol-3-phosphate acyltransferase esterifies an acyl-group to the sn-1 position of sn-glycerol 3-phosphate to form 1-acyl-sn-glycerol 3-phosphate (lysophosphatidic acid or LPA). Third, the enzyme 1-acyl-sn-glycerol-3-phosphate acyltransferase converts LPA into phosphatidic acid (PA or 1,2-diacyl-sn-glycerol 3-phosphate) by esterifying an acyl-group to the sn-2 position of the glycerol backbone. PA is then transferred to the inner mitochondrial membrane to continue cardiolipin synthesis. Fourth, magnesium-dependent phosphatidate cytidylyltransferase catalyzes the conversion of PA into CDP-diacylglycerol. Fifth, CDP-diacylglycerol--glycerol-3-phosphate 3-phosphatidyltransferase synthesizes phosphatidylglycerophosphate (PGP). Sixth, phosphatidylglycerophosphatase and protein-tyrosine phosphatase dephosphorylates PGP to form phosphatidylglycerol (PG). Last, cardiolipin synthase catalyzes the synthesis of cardiolipin by transferring a phosphatidyl group from a second CDP-diacylglycerol to PG. It requires a divalent metal cation cofactor.

Reactions among these elements:
1. Dihydroxyacetone phosphate + NADH => Glycerol 3-phosphate + NAD; enzyme: Glycerol-3-phosphate dehydrogenase [NAD(+)], cytoplasmic (GPD1)
2. Octanoyl-CoA + Glycerol 3-phosphate => Coenzyme A + LysoPA(8:0/0:0); enzyme: Glycerol-3-phosphate acyltransferase (GPAM)
3. LysoPA(8:0/0:0) + Anteisopentadecanoyl-CoA => Coenzyme A + PA(8:0/a-15:0); enzyme: 1-Acyl-sn-glycerol-3-phosphate acyltransferase epsilon

Proteins:
Glycerol-3-phosphate dehydrogenase [NAD(+)], cytoplasmic (GPD1, P21695); 1-Acyl-sn-glycerol-3-phosphate acyltransferase epsilon (AGPAT5, Q9NUQ2); Phosphatidate cytidylyltransferase 2 (CDS2, O95674); CDP-diacylglycerol--glycerol-3-phosphate 3-phosphatidyltransferase, mitochondrial (PGS1, Q32NB8); Phosphatidylglycerophosphatase and protein-tyrosine phosphatase 1 (PTPMT1, Q8WUK0); Cardiolipin synthase (CRLS1, Q9UJA2); Glycerol-3-phosphate acyltransferase

Genes in the diagram:
GPAM

Metabolites:
Anteisopentadecanoyl-CoA; Coenzyme A; Cytidine monophosphate; Cytidine triphosphate; Dihydroxyacetone phosphate; Glycerol 3-phosphate; Hydrogen Ion; LysoPA(8:0/0:0); NAD; NADH; Octanoyl-CoA; PA(8:0/a-15:0); PG(16:0/16:0); Phosphate; Pyrophosphate; Water

References:
PMID 16678169, PMID 21173190, PMID 22409430, PMID 18238778, PMID 16460752, PMID 24549054, PMID 7772607, PMID 14702039, PMID 17974005